AGORA2 Streptococcus agalactiae BSU451: genome-scale metabolic model of Streptococcus agalactiae BSU451 (version 2.01)
AGORA2 reconstructs the metabolism of human-associated microbes: drafts from KBase/ModelSEED refined with the DEMETER pipeline (Heinken et al. 2023, PMID 36658342).

The model has 2214 reactions, 1992 metabolites and 919 genes. Metabolites by compartment: cytosol 1525, extracellular space 467.

Subsystems (reactions, genes):
- Exchange/demand reaction: 481, 122
- Transport, extracellular: 472, 138
- Drug metabolism: 174, 3
- Glycerophospholipid metabolism: 134, 43
- Fatty acid synthesis: 120, 9
- Nucleotide interconversion: 70, 49
- Cell wall biosynthesis: 61, 34
- Glycolysis/gluconeogenesis: 32, 50
- Folate metabolism: 29, 28
- Xenobiotics metabolism: 27, 21
- Methionine and cysteine metabolism: 23, 32
- Pyrimidine synthesis: 22, 19
- Pyruvate metabolism: 21, 34
- Ubiquinone and other terpenoid-quinone biosynthesis: 20, 3
- Pentose and glucuronate interconversions: 20, 25
- Pentose phosphate pathway: 19, 35
- Arginine and proline metabolism: 19, 24
- Aminosugar metabolism: 19, 31
- Starch and sucrose metabolism: 19, 12
- Peptide metabolism: 18, 3
- Fructose and mannose metabolism: 17, 28
- Glycine, serine, alanine, and threonine metabolism: 17, 18
- Flavonoid, isoflavonoid, and polyphenol metabolism: 16, 12
- Purine catabolism: 14, 16
- Reactions with no subsystem: 14, 18
- NAD metabolism: 14, 17
- Vitamin B2 metabolism: 13, 15
- Pyrimidine catabolism: 12, 13
- Valine, leucine, and isoleucine metabolism: 12, 6
- Histidine metabolism: 12, 4
- Phenylalanine metabolism: 12, 17
- Fatty acid oxidation: 11, 11
- Purine synthesis: 11, 11
- CoA synthesis: 10, 11
- Propanoate metabolism: 10, 18
- Vitamin B12 metabolism: 10, 0
- Miscellaneous: 10, 12
- Thiamine metabolism: 10, 17
- Galactose metabolism: 9, 17
- Alanine and aspartate metabolism: 8, 8
- Terpenoid backbone biosynthesis: 8, 6
- Vitamin B6 metabolism: 7, 7
- Heme synthesis: 7, 1
- Squalene and cholesterol synthesis: 7, 14
- Tryptophan metabolism: 6, 6
- Glutamate metabolism: 6, 6
- Inositol phosphate metabolism: 6, 8
- Plant polysaccharide degradation: 5, 4
- Beta-alanine metabolism: 5, 10
- Lysine metabolism: 5, 4
- Butanoate metabolism: 5, 10
- Sulfur metabolism: 5, 10
- Glutathione metabolism: 5, 7
- Glyoxylate and dicarboxylate metabolism: 5, 7
- Urea cycle: 5, 5
- Tyrosine metabolism: 4, 7
- Nucleotide salvage pathway: 4, 8
- Nucleotide sugar metabolism: 4, 9
- Tetrahydrobiopterin metabolism: 4, 4
- Cholesterol metabolism: 4, 3
- O-glycan degradation: 4, 1
- Vitamin A metabolism: 4, 6
- Bile acid metabolism: 3, 6
- Geraniol degradation: 3, 5
- Fatty acid biosynthesis: 3, 1
- Benzoate degradation: 2, 3
- Zeatin biosynthesis: 2, 2
- Toluene degradation: 2, 2
- Aminobenzoate degradation: 2, 2
- N-glycan degradation: 2, 1
- Ascorbate and aldarate metabolism: 2, 4
- Biotin metabolism: 2, 5
- Atrazine degradation: 2, 4
- C5-branched dibasic acid metabolism: 2, 3
- tRNA Charging: 2, 1
- Bile acid synthesis: 2, 4
- Lipopolysaccharide biosynthesis: 2, 3
- Histone phosphorylation: 2, 4
- Limonene and pinene degradation: 2, 2
- Unassigned: 2, 4
- Selenoamino acid metabolism: 2, 3
- ROS detoxification: 2, 2
- Taurine and hypotaurine metabolism: 2, 4
- Others: 2, 5
- Carbon fixation pathways in prokaryotes: 1, 1
- Steroid metabolism: 1, 1
- Sphingolipid metabolism: 1, 2
- Biosynthesis of siderophore group nonribosomal peptides: 1, 2
- Primary amine metabolism: 1, 3
- Citric acid cycle: 1, 2
- Cyanoamino acid metabolism: 1, 2
- Oxidative phosphorylation: 1, 2
- Lipoate metabolism: 1, 2
- CoA catabolism: 1, 1